Pathway: Base excision repair - Pseudomonas fluorescens UK4
KEGG pathway pfn03410
Organism: Pseudomonas fluorescens UK4 (Prokaryotes > Bacteria > other Gammaproteobacteria > Pseudomonas)
Projected from a reference pathway through KEGG orthologs, so not all of it need apply to this organism.
Class: Genetic Information Processing > Replication and repair

[Genes]
* HZ99_11310: endonuclease III [K10773; EC 3.2.2.-, 4.2.99.18]
* HZ99_24920: uracil-DNA glycosylase [K03648; EC 3.2.2.27]
* HZ99_19705: adenine glycosylase [K03575; EC 3.2.2.31]
* HZ99_13610: 3-methyladenine DNA glycosylase [K03652; EC 3.2.2.21]
* HZ99_16060: 5-hydroxymethyluracil DNA glycosylase [K10563; EC 3.2.2.23, 4.2.99.18]
* HZ99_01115: 3-methyladenine DNA glycosylase [K01246; EC 3.2.2.20]
* HZ99_17900: 3-methyladenine DNA glycosylase [K01246; EC 3.2.2.20]
* HZ99_07800: DNA glycosylase [K03649; EC 3.2.2.28]
* HZ99_05945: exonuclease III [K01142; EC 3.1.11.2]
* HZ99_16970: exodeoxyribonuclease III [K01142; EC 3.1.11.2]
* HZ99_18220: DNA polymerase I [K02335; EC 2.7.7.7]
* HZ99_23910: ssDNA exonuclease RecJ [K07462; EC 3.1.-.-]
* HZ99_08415: NAD-dependent DNA ligase LigA [K01972; EC 6.5.1.2]
* HZ99_15645: NAD-dependent DNA ligase LigB [K01972; EC 6.5.1.2]
